AGORA2 Streptococcus mutans TCI 78: Beta-alanine metabolism
Organism: Streptococcus mutans TCI 78
5 reactions and 9 genes.

- 4-Aminobutanal + H2O + NAD+ => 4-Aminobutanoate + 2 H+ + NADH in the cytosol. Aminobutyraldehyde Dehydrogenase (EC 1.2.1.-, 1.2.1.19, 1.2.1.3), encoded by I6L88_RS04405 or K5C_RS0104425.
- beta-Alanyl-CoA <=> H+ + Ammonium + acryloyl-CoA(4-) in the cytosol. beta-Alanyl-CoA cmmonia-lyase, encoded by argH or K5C_RS0101475.
- Anserine + H2O <=> 3-Methylhistidine + beta-alanine in the cytosol. beta-Alanyl-N(pai)-methyl-L-histidine hydrolase, encoded by K5C_RS0107140.
- beta-Alanopine + H2O + NAD+ <=> beta-alanine + H+ + NADH + Pyruvate in the cytosol. N-(D-1-carboxyethyl)-beta-alanine:NAD+ oxidoreductase(beta-alanine-forming), encoded by WP_002271091.1 or K5C_RS0104240.
- H2O + N-Acetyl-beta-alanine <=> Acetate + beta-alanine in the cytosol. N-Acetyl-beta-alanine amidohydrolase, encoded by K5C_RS0101960 or WP_019312492.1.

Genes: I6L88_RS04405, K5C_RS0104425, argH, K5C_RS0101475, K5C_RS0107140, WP_002271091.1, K5C_RS0104240, K5C_RS0101960, WP_019312492.1